Riboflavin metabolism in Succinatimonas sp. UBA6849
Subsystem of 1947574.0 (lanl/friendlyNets), a genome-scale metabolic model of Succinatimonas sp. UBA6849. It holds 4 reactions and 3 genes.
The model file names no subsystems; reactions are grouped by the subsystem or pathway that their identifiers have in BiGG, VMH, KEGG or MetaCyc, so a group may be only a fragment of its pathway.

1. D-ribulose 5-phosphate formate-lyase (L-3,4-dihydroxybutan-2-one 4-phosphate-forming) (rxn05040_c0), EC 4.1.99.12
   D-Ribulose5-phosphate → Formate + 3-4-dihydroxy-2-butanone4-phosphate + H+  (cytosol)
   Genes: MCI6345206.1 or MCI6345114.1

2. GTP 7,8-8,9-dihydrolase (diphosphate-forming) (rxn00300_c0), EC 3.5.4.25
   GTP + 3 H2O → 2,5-Diamino-6-(5'-phosphoribosylamino)-4-pyrimidineone + PPi + Formate + 3 H+  (cytosol)
   Genes: MCI6345206.1 or MCI6345114.1

3. ATP:riboflavin 5'-phosphotransferase (rxn00392_c0), EC 2.7.1.26
   Riboflavin + ATP → FMN + ADP + H+  (cytosol)
   Genes: MCI6346161.1

4. ATP:FMN adenylyltransferase (rxn00122_c0), EC 2.7.7.2
   ATP + FMN → PPi + FAD  (cytosol)
   Genes: MCI6346161.1